Vitamin B6 metabolism in Mycolicibacterium neoaurum VKM Ac-1815D
Subsystem of KBase model GCF_000317305.3, a genome-scale metabolic model of Mycolicibacterium neoaurum VKM Ac-1815D. It holds 6 reactions and 8 genes.
The model file names no subsystems; reactions are grouped by the subsystem or pathway that their identifiers have in BiGG, VMH, KEGG or MetaCyc, so a group may be only a fragment of its pathway.

reaction | equation | compartment | EC | gene rule | PMID
rxn01331_c0: D-erythrose 4-phosphate:NAD+ oxidoreductase | H2O + NAD + D-Erythrose4-phosphate => NADH + 2 H+ + 4-Phosphoerythronate | cytosol | 1.2.1.72 | D174_RS12950 | -
rxn00208_c0: Pyridoxamine-5'-phosphate:oxygen oxidoreductase (deaminating) | H2O + O2 + Pyridoxamine phosphate => NH3 + Pyridoxal phosphate + H2O2 | cytosol | 1.4.3.5 | D174_RS05430 and D174_RS22615 | -
rxn03446_c0: O-Phospho-4-hydroxy-L-threonine phospho-lyase (adding water) | H2O + 4-(Phosphonooxy)-threonine => Phosphate + 4-Hydroxy-L-threonine | cytosol | 4.2.3.1 | D174_RS19870 | -
rxn05144_c0: Pyridoxal 5-phosphate synthase | L-Glutamine + Glyceraldehyde3-phosphate + D-Ribulose5-phosphate => 3 H2O + Phosphate + Pyridoxal phosphate + L-Glutamate + H+ | cytosol | - | D174_RS12255 or (D174_RS16475 and D174_RS12245) | -
rxn03445_c0: O-Phospho-4-hydroxy-L-threonine:2-oxoglutarate aminotransferase | 2-Oxoglutarate + 4-(Phosphonooxy)-threonine <=> L-Glutamate + 2-Oxo-3-hydroxy-4-phosphobutanoate | cytosol | 2.6.1.52 | D174_RS22655 | -
rxn00209_c0: Pyridoxine 5-phosphate:oxygen oxidoreductase (deaminating) | O2 + Pyridoxine phosphate => Pyridoxal phosphate + H2O2 | cytosol | 1.4.3.5 | D174_RS05430 and D174_RS22615 | -

Genes: D174_RS12950, D174_RS05430, D174_RS22615, D174_RS19870, D174_RS12255, D174_RS16475, D174_RS12245, D174_RS22655